One subsystem of AGORA2 Streptococcus mutans ATCC 25175, a genome-scale metabolic model of Streptococcus mutans ATCC 25175, version 2.01: 11 reactions and 8 genes.

- 5-amino-1-(5-phospho-D-ribosyl)imidazole-4-carboxylate + proton => 5-amino-1-(5-phospho-D-ribosyl)imidazole + Carbon dioxide in the cytosol. 5aizc decarboxylase (EC 4.1.1.21), encoded by (g.31498.CDS.274 and g.31498.CDS.337) or g.31498.CDS.337 or g.31498.CDS.274. MetaNetX MNXR81638.
- Adenosine + Water + proton => Inosine + Ammonium in the cytosol. Adenosine Deaminase (EC 3.5.4.4), encoded by g.31498.CDS.1272. Rhea 24411; KEGG R01560; MetaNetX MNXR95432.
- Inosine + hydrogenphosphate <=> Hypoxanthine + alpha-D-Ribose 1-phosphate in the cytosol. Purine-Nucleoside Phosphorylase (Inosine) (EC 2.4.2.1, 2.4.2.15), encoded by g.31498.CDS.1047 or g.31498.CDS.1629. Rhea 27649; KEGG R01863; MetaNetX MNXR103347.
- Deoxyinosine + hydrogenphosphate <=> 2-Deoxy-D-ribose 1-phosphate + Hypoxanthine in the cytosol. Purine-Nucleoside Phosphorylase (Deoxyinosine) (EC 2.4.2.1, 2.4.2.4), encoded by g.31498.CDS.1047 or g.31498.CDS.1629. Rhea 27753; KEGG R02748; MetaNetX MNXR103348.
- 2-deoxyadenosine + hydrogenphosphate <=> 2-Deoxy-D-ribose 1-phosphate + Adenine in the cytosol. Purine-Nucleoside Phosphorylase (Deoxyadenosine) (EC 2.4.2.1), encoded by g.31498.CDS.1629 or g.31498.CDS.1047. Rhea 27745; KEGG R02557; MetaNetX MNXR103344.
- Deoxyguanosine + hydrogenphosphate <=> 2-Deoxy-D-ribose 1-phosphate + Guanine in the cytosol. Purine-Nucleoside Phosphorylase (Deoxyguanosine) (EC 2.4.2.1, 2.4.2.4), encoded by g.31498.CDS.1047 or g.31498.CDS.1629. Rhea 27741; KEGG R01969; MetaNetX MNXR103346.
- Guanine + Water + proton => Ammonium + Xanthine in the cytosol. Guanine Deaminase (EC 3.5.4.3), encoded by g.31498.CDS.1272. Rhea 14668; KEGG R01676; MetaNetX MNXR100464.
- Diphosphate + Xanthosine 5-phosphate <=> 5-Phospho-alpha-D-ribose 1-diphosphate + Xanthine in the cytosol. Xanthine phosphoribosyltransferase, reversible (EC 2.4.2.22, 2.4.2.8), encoded by g.31498.CDS.346. MetaNetX MNXR70076.
- Guanosine + hydrogenphosphate <=> Guanine + alpha-D-Ribose 1-phosphate in the cytosol. Purine-Nucleoside Phosphorylase (Guanosine) (EC 2.4.2.1, 2.4.2.15), encoded by g.31498.CDS.1047 or g.31498.CDS.1629. Rhea 13236; KEGG R02147; MetaNetX MNXR103345.
- Water + IMP => Inosine + hydrogenphosphate in the cytosol. 5-Nucleotidase (IMP) (EC 3.1.3.5, 3.1.3.99), encoded by g.31498.CDS.1004. Rhea 27721; KEGG R01126; MetaNetX MNXR102030.
- Water + Ureidoglycine <=> Ammonium + (-)-Ureidoglycolate in the cytosol. Ureidoglycine aminohydrolase (EC 3.5.3.26), encoded by g.31498.CDS.451. MetaNetX MNXR84385.

Genes: g.31498.CDS.274, g.31498.CDS.337, g.31498.CDS.1272, g.31498.CDS.1004, g.31498.CDS.1629, g.31498.CDS.1047, g.31498.CDS.451, g.31498.CDS.346

Subsystem: Purine catabolism